Peptidoglycan biosynthesis in Chlamydia psittaci WC
Subsystem of Path2Models BMID000000142557, a genome-scale metabolic model of Chlamydia psittaci WC. It holds 11 reactions and 7 genes.
The model assigns no subsystems; reactions are grouped by the KEGG pathway of their KEGG reaction, so a group may be only a fragment of its pathway. Arrows are two-way because the pipeline did not curate directions.

1. UDP-N-acetylmuramoyl-L-alanyl-D-glutamyl-meso-2,6-diaminoheptanedioate:D-alanyl-D-alanine ligase(ADP-forming) (MNXR5251_i), EC 6.3.2.10, 6.3.2.15
   H(+) + UDP-N-acetylmuramoyl-L-alanyl-D-glutamyl-6-carboxy-L-lysyl-D-alanyl-D-alanine + ADP + phosphate ⇌ UDP-N-acetylmuramoyl-L-alanyl-D-gamma-glutamyl-meso-2,6-diaminoheptanedioate(4-) + ATP + D-alanyl-D-alanine  (intracellular)
   Genes: B603_0927

2. UDP-N-acetylmuramoyl-L-alanyl-D-glutamyl-L-lysine:alanyl-D-alanine ligase (ADP-forming) (MNXR56012_i), EC 6.3.2.10
   H(+) + ADP + UDP-N-acetyl-alpha-D-muramoyl-L-alanyl-gamma-D-glutamyl-L-lysyl-D-alanyl-D-alanine + phosphate ⇌ ATP + D-alanyl-D-alanine + UDP-N-acetylmuramoyl-L-alanyl-D-gamma-glutamyl-L-lysine(3-)  (intracellular)
   Genes: B603_0927

3. UDP-N-acetylmuramoyl-L-alanyl-D-glutamate:(L)-meso-2,6-diaminoheptanedioate gamma-ligase (ADP-forming) (MNXR5186_i), EC 6.3.2.13
   H(+) + UDP-N-acetylmuramoyl-L-alanyl-D-gamma-glutamyl-meso-2,6-diaminoheptanedioate(4-) + ADP + phosphate ⇌ ATP + meso-2,6-diaminopimelic acid dizwitterion + UDP-N-acetylmuramoyl-L-alanyl-D-glutamate(4-)  (intracellular)
   Genes: B603_0413

4. UDP-N-acetylmuramoyl-L-alanine:D-glutamate ligase(ADP-forming) (MNXR5205_i), EC 6.3.2.9
   H(+) + ADP + phosphate + UDP-N-acetylmuramoyl-L-alanyl-D-glutamate(4-) ⇌ UDP-N-acetylmuramoyl-L-alaninate(3-) + ATP + D-glutamate  (intracellular)
   Genes: B603_0925

5. UDP-N-acetyl-D-glucosamine:N-acetyl-alpha-D-muramyl(oyl-L-Ala-gamma-D-Glu-L-Lys-D-Ala-D-Ala)-diphosphoundecaprenol 4-beta-N-acetylglucosaminlytransferase (MNXR55984_i), EC 2.4.1.227
   H(+) + undecaprenyldiphosphonato-N-acetyl-(N-acetylglucosaminyl)muramoyl-L-alanyl-gamma-D-glutamyl-L-lysyl-D-alanyl-D-alanine + UDP ⇌ undecaprenyldiphosphonato-N-acetylmuramoyl-L-alanyl-D-gamma-glutamyl-L-lysyl-D-alanyl-D-alanine + UDP-N-acetyl-alpha-D-glucosamine(2-)  (intracellular)
   Genes: B603_0922

6. UDPMurAc(oyl-L-Ala-D-gamma-Glu-L-Lys-D-Ala-D-Ala):undecaprenyl-phosphate phospho-N-acetylmuramoyl-pentapeptide-transferase (MNXR59903_i), EC 2.7.8.13
   undecaprenyldiphosphonato-N-acetylmuramoyl-L-alanyl-D-gamma-glutamyl-L-lysyl-D-alanyl-D-alanine + UMP(2-) ⇌ UDP-N-acetyl-alpha-D-muramoyl-L-alanyl-gamma-D-glutamyl-L-lysyl-D-alanyl-D-alanine + ditrans,octacis-undecaprenyl phosphate  (intracellular)
   Genes: B603_0926

7. UDP-N-acetylmuramoyl-L-alanyl-gamma-D-glutamyl-meso-2,6-diaminopimeloyl-D-alanyl-D-alanine:undecaprenyl-phosphate phospho-N-acetylmuramoyl-pentapeptide-transferase (MNXR36199_i), EC 2.7.8.13
   UDP-N-acetylmuramoyl-L-alanyl-D-glutamyl-6-carboxy-L-lysyl-D-alanyl-D-alanine + ditrans,octacis-undecaprenyl phosphate ⇌ N-acetylmuramoyl-L-alanyl-D-glutamyl-meso-2,6-diaminopimelyl-D-alanyl-D-alanine-diphosphoundecaprenol + UMP(2-)  (intracellular)
   Genes: B603_0926

8. UDP-N-acetyl-D-glucosamine:undecaprenyl-diphospho-N-acetylmuramoyl-L-alanyl-gamma-D-glutamyl-meso-2,6-diaminopimeloyl-D-alanyl-D-alanine 4-beta-N-acetylglucosaminlytransferase (MNXR55985_i), EC 2.4.1.227
   H(+) + N-acetylmuramoyl-L-alanyl-D-glutamyl-meso-2,6-diaminopimelyl-D-alanyl-D-alanine-diphosphoundecaprenyl-N-acetylglucosamine + UDP ⇌ N-acetylmuramoyl-L-alanyl-D-glutamyl-meso-2,6-diaminopimelyl-D-alanyl-D-alanine-diphosphoundecaprenol + UDP-N-acetyl-alpha-D-glucosamine(2-)  (intracellular)
   Genes: B603_0922

9. Phosphoenolpyruvate:UDP-N-acetyl-D-glucosamine 1-carboxyvinyl-transferase (MNXR55980_i), EC 2.5.1.7
   UDP-N-acetyl-alpha-D-glucosamine(2-) + phosphoenolpyruvate ⇌ UDP-N-acetyl-3-O-(1-carboxylatovinyl)-alpha-D-glucosamine + phosphate  (intracellular)
   Genes: B603_0194

10. UDP-N-acetylmuramate:NADP+ oxidoreductase (MNXR56251_i), EC 1.1.1.158
   H(+) + NADH(2-) + UDP-N-acetyl-3-O-(1-carboxylatovinyl)-alpha-D-glucosamine ⇌ UDP-N-acetyl-alpha-D-muramate + NAD(+)  (intracellular)
   Genes: B603_0831

11. UDP-N-acetylmuramate:NADP+ oxidoreductase (MNXR55988_i), EC 1.1.1.158
   H(+) + UDP-N-acetyl-3-O-(1-carboxylatovinyl)-alpha-D-glucosamine + NADPH ⇌ NADP(+) + UDP-N-acetyl-alpha-D-muramate  (intracellular)
   Genes: B603_0831